339862.0 (lanl/friendlyNets): Vitamin B6 metabolism
Organism: Desulfosporosinus youngiae
6 reactions and 5 genes.
The model file names no subsystems; reactions are grouped by the subsystem or pathway that their identifiers have in BiGG, VMH, KEGG or MetaCyc, so a group may be only a fragment of its pathway.

1. ATP:pyridoxal 5'-phosphotransferase (rxn00124_c0), EC 2.7.1.35
   Pyridoxal + ATP => Pyridoxal phosphate + ADP + H+  (cytosol)
   Genes: EHQ91252.1

2. O-Phospho-4-hydroxy-L-threonine phospho-lyase (adding water) (rxn03446_c0), EC 4.2.3.1
   4-(Phosphonooxy)-threonine + H2O => 4-Hydroxy-L-threonine + Phosphate  (cytosol)
   Genes: EHQ90237.1

3. ATP:pyridoxine 5'-phosphotransferase (rxn01396_c0), EC 2.7.1.-, 2.7.1.35
   Pyridoxol + ATP => Pyridoxine phosphate + ADP + H+  (cytosol)
   Genes: EHQ91252.1

4. ATP:pyridoxal 5'-phosphotransferase (rxn01807_c0), EC 2.7.1.35
   PM + ATP => Pyridoxamine phosphate + ADP + H+  (cytosol)
   Genes: EHQ91252.1

5. Pyridoxal 5-phosphate synthase (rxn05144_c0)
   L-Glutamine + Glyceraldehyde3-phosphate + D-Ribulose5-phosphate => 3 H2O + Phosphate + Pyridoxal phosphate + L-Glutamate + H+  (cytosol)
   Genes: EHQ87246.1 or EHQ87247.1

6. O-Phospho-4-hydroxy-L-threonine:2-oxoglutarate aminotransferase (rxn03445_c0), EC 2.6.1.52
   2-Oxoglutarate + 4-(Phosphonooxy)-threonine <=> 2-Oxo-3-hydroxy-4-phosphobutanoate + L-Glutamate  (cytosol)
   Genes: EHQ87966.1

Genes: EHQ91252.1, EHQ90237.1, EHQ87246.1, EHQ87247.1, EHQ87966.1